Exchange and demand reactions in an organism or community that the file does not name
Subsystem of Model Exported from COBRA Toolbox (pwendering/COMMIT), a genome-scale metabolic model of an organism or community that the file does not name. It holds 74 reactions.

Boundary reactions, cytosol, leaves the system: Biomass.

Boundary reactions, extracellular space, both ways: H2O; PPi; MNXM95120; D-Glucose; Mn2+; Zinc; Cu2+; Calcium; Chloride; Co2+; Potassium; Magnesium; L-Asparagine.

Boundary reactions, extracellular space, leaves the system: Sulfite; MNXM105; Carbon monoxide; MNXM1142; MNXM138; CO2; MNXM146119; D-Alanine; Methanol; Uracil; Ammonium; MNXM161; Propionate (n-C3:0); MNXM1626; Maltose; H2; Fe3+; H+; MNXM2323; Protoheme; Succinate; Acetate; MNXM280; Glycine; MNXM310; L-Alanine; MNXM339; MNXM34; MNXM3509; MNXM356; D-Galactose; Formate; MNXM427; Butyrate; MNXM477; MNXM553; 2-Dehydro-D-gluconate; MNXM5861; MNXM599; Bicarbonate; MNXM662; MNXM69; Acetaldehyde; Cytosine; MNXM770; MNXM87584; Trehalose; MNXM881; Hydrogen sulfide; Fumarate; Phosphate; Fe2+; L-Proline; Citrate; L-Asparagine; Pyruvate; Lactose; O2; L-Arginine; Ornithine.